Organism: Bos taurus
Category: Metabolic
Propagated by homology from PW020606

## Summary
A triglyceride (TG, triacylglycerol, TAG, or triacylglyceride) is an ester derived from glycerol and three fatty acids. Triglycerides are the main constituents of body fat in humans and other animals, as well as vegetable fat. They are also present in the blood to enable the bidirectional transference of adipose fat and blood glucose from the liver, and are a major component of human skin oils. (Wikipedia) De novo biosynthesis of triglycerides is also known as the phosphatidic acid pathway, and it is mainly associated with the liver and adipose tissue. All membrane-localized enzymes are coloured dark green in the image. First, dihydroxyacetone phosphate (or glycerone phosphate) from glycolysis is used by the cytosolic enzyme glycerol-3-phosphate dehydrogenase [NAD(+)] to synthesize sn-glycerol 3-phosphate. Second, the mitochondrial outer membrane enzyme glycerol-3-phosphate acyltransferase esterifies an acyl-group to the sn-1 position of sn-glycerol 3-phosphate to form 1-acyl-sn-glycerol 3-phosphate (lysophosphatidic acid or LPA). The next three steps are localized to the endoplasmic reticulum membrane. The enzyme 1-acyl-sn-glycerol-3-phosphate acyltransferase converts LPA into phosphatidic acid (1,2-diacyl-sn-glycerol 3-phosphate) by esterifying an acyl-group to the sn-2 position of the glycerol backbone. Next, magnesium-dependent phosphatidate phosphatase catalyzes the conversion of phosphatidic acid into diacylglycerol. Last, the enzyme diacylglycerol O-acyltransferase synthesizes triacylglycerol from diacylglycerol and a fatty acyl-CoA.

## Reactions among these elements
1. Dihydroxyacetone phosphate + NADH => Glycerol 3-phosphate + NAD; enzyme: Glycerol-3-phosphate dehydrogenase [NAD(+)], cytoplasmic (GPD1)
2. Docosanoyl-CoA + Glycerol 3-phosphate => Coenzyme A + LysoPA(22:0/0:0); enzyme: Glycerol-3-phosphate acyltransferase (GNPAT)
3. LysoPA(22:0/0:0) + Gondoyl-CoA => Coenzyme A + PA(22:0/20:1(11Z)); enzyme: 1-Acyl-sn-glycerol-3-phosphate acyltransferase
4. PA(22:0/20:1(11Z)) + Water => DG(22:0/20:1(11Z)/0:0) + Phosphate; enzyme: Phosphatidate phosphatase
5. DG(22:0/20:1(11Z)/0:0) + γ-Linolenoyl-CoA => TG(22:0/20:1(11Z)/18:3(6Z,9Z,12Z)) + Coenzyme A; enzyme: Diacylglycerol O-acyltransferase

## Proteins
Glycerol-3-phosphate dehydrogenase [NAD(+)], cytoplasmic (GPD1, Q5EA88)

## Metabolites
Coenzyme A; DG(22:0/20:1(11Z)/0:0); Dihydroxyacetone phosphate; Docosanoyl-CoA; Glycerol 3-phosphate; Gondoyl-CoA; Hydrogen Ion; LysoPA(22:0/0:0); NAD; NADH; PA(22:0/20:1(11Z)); Phosphate; TG(22:0/20:1(11Z)/18:3(6Z,9Z,12Z)); Water; γ-Linolenoyl-CoA

Pathway: De Novo Triacylglycerol Biosynthesis TG(22:0/20:1(11Z)/18:3(6Z,9Z,12Z)) (PW154962)